# Inositol phosphate metabolism - Salmonella enterica subsp. enterica serovar Gallinarum/pullorum RKS5078
KEGG pathway sel00562
Organism: Salmonella enterica subsp. enterica serovar Gallinarum/pullorum RKS5078 (Prokaryotes > Bacteria > Enterobacteria > Salmonella)
The steps and any description are KEGG's general ones. This genome's genes are matched to them by orthology.
Class: Metabolism > Carbohydrate metabolism

Reactions
* 1D-myo-Inositol 3-phosphate => myo-Inositol. 1D-myo-Inositol 3-phosphate + H2O <=> myo-Inositol + Orthophosphate (R01187, EC 3.1.3.25). Catalysed by myo-inositol-1(or 4)-monophosphatase: suhB (SPUL_0329).
* Inositol 1-phosphate => myo-Inositol. Inositol 1-phosphate + H2O <=> myo-Inositol + Orthophosphate (R01185, EC 3.1.3.25). Catalysed by myo-inositol-1(or 4)-monophosphatase: suhB.
* Glycerone phosphate => D-Glyceraldehyde 3-phosphate. D-Glyceraldehyde 3-phosphate <=> Glycerone phosphate (R01015, EC 5.3.1.1). Catalysed by triosephosphate isomerase (TIM): tpiA (SPUL_3582).
* myo-Inositol 4-phosphate => myo-Inositol. myo-Inositol 4-phosphate + H2O <=> myo-Inositol + Orthophosphate (R01186, EC 3.1.3.25). Catalysed by myo-inositol-1(or 4)-monophosphatase: suhB.

Compounds on the reference map, across all species
Acetyl-CoA; D-Glucose 6-phosphate; Glycerone phosphate; D-Glyceraldehyde 3-phosphate; myo-Inositol; D-Glucuronate; 3-Oxopropanoate; D-Tagaturonate; 1,2-Diacyl-sn-glycerol; 2,4,6/3,5-Pentahydroxycyclohexanone; Inositol 1-phosphate; 1-Phosphatidyl-D-myo-inositol; Phytic acid; 1D-myo-Inositol 1,4-bisphosphate; 1D-myo-Inositol 1,3,4-trisphosphate; D-myo-Inositol 1,4,5-trisphosphate; 1D-myo-Inositol 1,3,4,5-tetrakisphosphate; 1-Phosphatidyl-1D-myo-inositol 4-phosphate; 1D-myo-Inositol 1,3,4,5,6-pentakisphosphate; myo-Inositol 4-phosphate; D-Bornesitol; L-Bornesitol; 1D-myo-Inositol 3-phosphate; D-myo-Inositol 1,3-bisphosphate; D-myo-Inositol 3,4-bisphosphate; 3D-3,5/4-Trihydroxycyclohexane-1,2-dione; 1D-myo-Inositol 1,3,4,6-tetrakisphosphate; 1D-myo-Inositol 3,4,5,6-tetrakisphosphate; 1-Phosphatidyl-1D-myo-inositol 3-phosphate; D-myo-Inositol 1,2,4,5,6-pentakisphosphate; Inositol 1,2,3,5,6-pentakisphosphate; 1-Phosphatidyl-D-myo-inositol 4,5-bisphosphate; Phosphatidylinositol-3,4,5-trisphosphate; scyllo-Inositol; 2-Deoxy-5-keto-D-gluconic acid; 2-Deoxy-5-keto-D-gluconic acid 6-phosphate; 1-Diphosinositol pentakisphosphate; 5-PP-InsP5; 1-Phosphatidyl-1D-myo-inositol 3,4-bisphosphate; 1D-myo-Inositol 1,4,5,6-tetrakisphosphate; 1-Phosphatidyl-1D-myo-inositol 3,5-bisphosphate; 1-Phosphatidyl-1D-myo-inositol 5-phosphate; 5-Deoxy-D-glucuronate; CDP-1L-myo-inositol; Bis(1L-myo-inositol)-3,1'-phosphate 1-phosphate; 1D-chiro-Inositol; 1-Keto-D-chiro-inositol; 1D-myo-Inositol 1,5-bis(diphosphate) 2,3,4,6-tetrakisphosphate; 3-Dehydro-scyllo-inosose; 5-Dehydro-L-gluconate

Related pathways
* Glycolysis / Gluconeogenesis; Citrate cycle (TCA cycle); Pentose and glucuronate interconversions; Glycerophospholipid metabolism
